Pathway: Fructose and mannose metabolism - Bacillus sp. OxB-1
KEGG pathway baco00051
Organism: Bacillus sp. OxB-1 (Prokaryotes > Bacteria > Bacilli > Bacillus)
Genes are placed on KEGG's reference pathway by orthology. The organism may not use every step.
Class: Metabolism > Carbohydrate metabolism

Reactions:
* D-Fructose 6-phosphate => D-Fructose 1,6-bisphosphate. ATP + D-Fructose 6-phosphate <=> ADP + D-Fructose 1,6-bisphosphate (R00756, EC 2.7.1.11). Catalysed by 6-phosphofructokinase 1: OXB_3272.
* D-Fructose 1,6-bisphosphate => D-Fructose 6-phosphate. D-Fructose 1,6-bisphosphate + H2O <=> D-Fructose 6-phosphate + Orthophosphate (R00762, EC 3.1.3.11). Catalysed by fructose-1,6-bisphosphatase II: OXB_1417.
* D-Fructose 1,6-bisphosphate <=> D-Glyceraldehyde 3-phosphate. D-Fructose 1,6-bisphosphate <=> Glycerone phosphate + D-Glyceraldehyde 3-phosphate (R01068, EC 4.1.2.13). Catalysed by fructose-bisphosphate aldolase, class II: OXB_1414.
* D-Glyceraldehyde 3-phosphate <=> Glycerone phosphate (R01015, EC 5.3.1.1). Catalysed by triosephosphate isomerase (TIM): OXB_0151.
* D-Fructose 1-phosphate <=> Glycerone phosphate + D-Glyceraldehyde (R02568, EC 4.1.2.13). Catalysed by fructose-bisphosphate aldolase, class II: OXB_1414.
* D-Sorbitol <=> D-Fructose. D-Sorbitol + NAD+ <=> D-Fructose + NADH + H+ (R00875, EC 1.1.1.14). Catalysed by L-iditol 2-dehydrogenase: OXB_2778, OXB_2784.
* D-Allose 6-phosphate <=> D-Allulose 6-phosphate (R09030, EC 5.3.1.6). Catalysed by ribose 5-phosphate isomerase B: OXB_1430.
